One subsystem of GCF_022693485.1 (pascalaldo/bigg_models_data), a genome-scale metabolic model of an organism or community that the file does not name: 14 reactions and 16 genes.
The model file names no subsystems; reactions are grouped by the subsystem or pathway that their identifiers have in BiGG, VMH, KEGG or MetaCyc, so a group may be only a fragment of its pathway.

reaction | equation | compartment | EC | gene rule | PMID
Aminopyrimidine aminohydrolase | H2O + Thiamin => 4-Amino-5-hydroxymethyl-2-methylpyrimidine + 4-Methyl-5-(2-hydroxyethyl)-thiazole + H+ | cytosol | - | - | -
Hydroxymethylpyrimidine kinase (ATP) | 4-Amino-5-hydroxymethyl-2-methylpyrimidine + ATP => 4-Amino-2-methyl-5-phosphomethylpyrimidine + ADP + H+ | cytosol | - | - | -
4-(cytidine 5'-diphospho)-2-C-methyl-D-erythritol kinase | 4-(cytidine 5'-diphospho)-2-C-methyl-D-erythritol + ATP => 2-phospho-4-(cytidine 5'-diphospho)-2-C-methyl-D-erythritol + ADP + H+ | cytosol | - | CLOINNGCF_022693485_13765 | -
ATP:GTP 3'-diphosphotransferase | ATP + GTP => AMP + Guanosine 3'-diphosphate 5'-triphosphate + H+ | cytosol | 2.7.6.5 | CLOINNGCF_022693485_03065 | -
NAD kinase | ATP + NAD+ => ADP + NADP+ + H+ | cytosol | - | CLOINNGCF_022693485_14335 | -
Purine-nucleoside phosphorylase | Phosphate + N Ribosylnicotinamide <=> Nicotinamide + Alpha-D-Ribose 1-phosphate + H+ | cytosol | - | CLOINNGCF_022693485_11030 | -
Phosphopantothenate-cysteine ligase | D-4'-Phosphopantothenate + CTP + L-Cysteine => N-((R)-4-Phosphopantothenoyl)-L-cysteine + CMP + Diphosphate + H+ | cytosol | - | CLOINNGCF_022693485_04885 | -
Staphyloferrin A Mediated Iron Acquisition | Fe2+ + Staphyloferrin A <=> Iron bound extracellular staphyloferrin A | extracellular space | - | CLOINNGCF_022693485_06735 | -
Staphyloferrin B Mediated Iron Acquisition | Fe2+ + Staphyloferrin B <=> Iron bound extracellular staphyloferrin B | extracellular space | - | CLOINNGCF_022693485_06735 | -
Hydrogen peroxide reductase (thioredoxin) | Hydrogen peroxide + Reduced thioredoxin => 2 H2O + Oxidized thioredoxin | cytosol | 1.11.1.15, 1.11.1.16 | CLOINNGCF_022693485_02355 or CLOINNGCF_022693485_09185 or CLOINNGCF_022693485_10785 or CLOINNGCF_022693485_13020 or (CLOINNGCF_022693485_01175 and CLOINNGCF_022693485_13020) or (CLOINNGCF_022693485_02355 and CLOINNGCF_022693485_13020) or (CLOINNGCF_022693485_03455 and CLOINNGCF_022693485_13020) or (CLOINNGCF_022693485_06810 and CLOINNGCF_022693485_10785) | -
Thiazole phosphate synthesis | ATP + L-Cysteine + 1-deoxy-D-xylulose 5-phosphate + L-Tyrosine => 4-Hydroxy-benzyl alcohol + 4-Methyl-5-(2-phosphoethyl)-thiazole + L-Alanine + AMP + CO2 + H2O + Diphosphate + H+ | cytosol | - | CLOINNGCF_022693485_07085 | -
Thiamine diphosphokinase | ATP + Thiamin => AMP + Thiamine diphosphate + H+ | cytosol | - | CLOINNGCF_022693485_11840 | -
GcvH-L complex ADP ribosylation | N-Lipoyl gcvh-L protein + NAD+ => N-Lipoyl ADP-ribose gcvh-L protein + Nicotinamide | cytosol | - | - | -
GcvH-L complex reverse ADP ribosylation | N-Lipoyl ADP-ribose gcvh-L protein + H2O => ADPribose + N-Lipoyl gcvh-L protein + H+ | cytosol | - | CLOINNGCF_022693485_13820 | -

Subsystem: Cofactor and Prosthetic Group Metabolism